Pseudomonas_aeruginosa_M74707_SEED_model (liaochen1988/Source_code_for_Pseudomonas_Metabolomics_Paper): Phosphonate and phosphinate metabolism
Organism: Pseudomonas aeruginosa
3 reactions and 4 genes.
The model file names no subsystems; reactions are grouped by the subsystem or pathway that their identifiers have in BiGG, VMH, KEGG or MetaCyc, so a group may be only a fragment of its pathway.

1. CTP:ethanolamine-phosphate cytidylyltransferase (rxn02961_c0), EC 2.7.7.14
   CTP + Ciliatine <-> PPi + H+ + CMPciliatine  (cytosol_0)
   Genes: fig|287.6625.peg.5424 or fig|287.6625.peg.1059

2. (2-Aminoethyl)phosphonate:pyruvate aminotransferase (rxn02900_c0), EC 2.6.1.37
   Pyruvate + Ciliatine <-> L-Alanine + Phosphonoacetaldehyde  (cytosol_0)
   Genes: fig|287.6625.peg.3965

3. 2-Phosphonoacetaldehyde phosphonohydrolase (rxn00537_c0), EC 3.11.1.1
   H2O + Phosphonoacetaldehyde -> Phosphate + H+ + Acetaldehyde  (cytosol_0)
   Genes: fig|287.6625.peg.3964

Genes: fig|287.6625.peg.5424, fig|287.6625.peg.1059, fig|287.6625.peg.3964, fig|287.6625.peg.3965